Taurine and hypotaurine metabolism - Bacillus sp. V3
KEGG pathway bacv00430
Organism: Bacillus sp. V3 (Prokaryotes > Bacteria > Bacilli > Bacillus)
Derived from the reference map by orthology, which does not show that the pathway is active here.
Only part of this genome's gene assignments is listed here.
Class: Metabolism > Metabolism of other amino acids

Reactions
Acetyl-CoA <=> Acetyl phosphate. Acetyl-CoA + Orthophosphate <=> CoA + Acetyl phosphate (R00230, EC 2.3.1.8). Catalysed by phosphate acetyltransferase: pta (I7V34_15710).
L-Alanine <=> Pyruvate. L-Alanine + NAD+ + H2O <=> Pyruvate + Ammonia + NADH + H+ (R00396, EC 1.4.1.1). Catalysed by alanine dehydrogenase: ald (I7V34_11350).

Modules complete in this genome
Phosphate acetyltransferase-acetate kinase pathway, acetyl-CoA => acetate (M00579)
